ModelinRefCondition_for (SystemsBioinformatics/cbmpy): Threonine and Lysine Metabolism
Organism: an organism or community that the file does not name
10 reactions.
The model file names no subsystems; reactions are grouped by the subsystem or pathway that their identifiers have in BiGG, VMH, KEGG or MetaCyc, so a group may be only a fragment of its pathway.

reaction | equation | compartment | EC | gene rule | PMID
homoserine kinase | ATP + L-Homoserine → ADP + H+ + O-Phospho-L-homoserine | cytosol | 2.7.1.39 | - | -
threonine synthase | H2O + O-Phospho-L-homoserine → Phosphate + L-Threonine | cytosol | 4.2.3.1 | - | -
succinyl-diaminopimelate desuccinylase | H2O + N-Succinyl-LL-2,6-diaminoheptanedioate → LL-2,6-Diaminoheptanedioate + Succinate | cytosol | 3.5.1.18 | - | -
diaminopimelate epimerase | LL-2,6-Diaminoheptanedioate ⇌ meso-2,6-Diaminoheptanedioate | cytosol | 5.1.1.7 | - | -
diaminopimelate decarboxylase | H+ + meso-2,6-Diaminoheptanedioate → CO2 + L-Lysine | cytosol | 4.1.1.20 | - | -
lysine decarboxylase | H+ + L-Lysine → CO2 + 1,5-Diaminopentane | cytosol | 4.1.1.18 | - | -
succinyldiaminopimelate transaminase | 2-Oxoglutarate + N-Succinyl-LL-2,6-diaminoheptanedioate ⇌ L-Glutamate + N-Succinyl-2-L-amino-6-oxoheptanedioate | cytosol | 2.6.1.17 | - | -
dihydrodipicolinate synthase | Pyruvate + L-Aspartate 4-semialdehyde → H+ + 2 H2O + 2,3-Dihydrodipicolinate | cytosol | - | - | -
dihydrodipicolinate reductase (NADPH) | H+ + Nicotinamide adenine dinucleotide phosphate - reduced + 2,3-Dihydrodipicolinate → Nicotinamide adenine dinucleotide phosphate + 2,3,4,5-Tetrahydrodipicolinate | cytosol | 1.3.1.26 | - | -
tetrahydrodipicolinate succinylase | H2O + 2,3,4,5-Tetrahydrodipicolinate + Succinyl-CoA → Coenzyme A + N-Succinyl-2-L-amino-6-oxoheptanedioate | cytosol | 2.3.1.117 | - | -